# Metabolic pathways - Streptomyces sp. TN58 (part 9 of 9)
KEGG pathway sttn01100
Organism: Streptomyces sp. TN58 (Prokaryotes > Bacteria > Actinomycetota > Streptomyces)
Genes are placed on KEGG's reference pathway by orthology. The organism may not use every step.

Further reactions:
- 5-Methylcytosine <=> Thymine. 5-Methylcytosine + H2O <=> Thymine + Ammonia (R01411, EC 3.5.4.1). Catalysed by cytosine/creatinine deaminase: BSL84_16695, BSL84_19750.
- Cob(I)alamin <=> Cobamide coenzyme. ATP + Cob(I)alamin <=> Triphosphate + Cobamide coenzyme (R01492, EC 2.5.1.17). Catalysed by cob(I)alamin adenosyltransferase: BSL84_23015; cob(I)alamin adenosyltransferase: BSL84_08095.
- Deoxycytidine <=> dCMP. dCMP + H2O <=> Deoxycytidine + Orthophosphate (R01664, EC 3.1.3.5). Catalysed by 5'-nucleotidase: BSL84_15405, BSL84_30665; 5'-nucleotidase: BSL84_12230.
- Pyridoxal <=> Pyridoxine. Pyridoxine + NADP+ <=> Pyridoxal + NADPH + H+ (R01708, EC 1.1.1.65). Catalysed by pyridoxine 4-dehydrogenase: BSL84_15575.
- Pyridoxal <=> Pyridoxamine. Pyridoxamine + H2O + Oxygen <=> Pyridoxal + Ammonia + Hydrogen peroxide (R01710, EC 1.4.3.5). Catalysed by pyridoxamine 5'-phosphate oxidase: BSL84_14445, BSL84_14630.
- Pyridoxal <=> Pyridoxine. Pyridoxine + Oxygen <=> Pyridoxal + Hydrogen peroxide (R01711, EC 1.4.3.5). Catalysed by pyridoxamine 5'-phosphate oxidase: BSL84_14445, BSL84_14630.
- (R)-S-Lactoylglutathione <=> (R)-Lactate. (R)-S-Lactoylglutathione + H2O <=> Glutathione + (R)-Lactate (R01736, EC 3.1.2.6). Catalysed by hydroxyacylglutathione hydrolase: BSL84_06370.
- O-Acetyl-L-homoserine <=> L-Homoserine. Acetyl-CoA + L-Homoserine <=> CoA + O-Acetyl-L-homoserine (R01776, EC 2.3.1.31). Catalysed by homoserine O-succinyltransferase/O-acetyltransferase: BSL84_16210.
- D-Glucosamine <=> D-Glucosaminide. D-Glucosamine + D-Glucosaminide <=> D-Glucosaminide + H2O (R01966, EC 3.2.1.165). Catalysed by exo-1,4-beta-D-glucosaminidase: BSL84_01920.
- O-Acetyl-L-homoserine <=> L-Homocysteine. O-Acetyl-L-homoserine + Thiosulfate + Thioredoxin + H+ <=> L-Homocysteine + Sulfite + Thioredoxin disulfide + Acetate (R02026). Catalysed by cystathionine gamma-synthase: BSL84_21035.
- Imidazole-4-acetaldehyde <=> Imidazole-4-acetate. Imidazole-4-acetaldehyde + NAD+ + H2O <=> Imidazole-4-acetate + NADH + H+ (R04065, EC 1.2.1.3). Catalysed by aldehyde dehydrogenase (NAD+): BSL84_04130, BSL84_06000, BSL84_07330, BSL84_10360, BSL84_16070, BSL84_20785.
- N-Methylhistamine <=> Methylimidazole acetaldehyde. N-Methylhistamine + H2O + Oxygen <=> Methylimidazole acetaldehyde + Ammonia + Hydrogen peroxide (R04674, EC 1.4.3.4). Catalysed by monoamine oxidase: BSL84_28775.
- Mannitol <=> D-Mannitol 1-phosphate. D-Mannitol 1-phosphate + H2O <=> Mannitol + Orthophosphate (R02167, EC 3.1.3.22). Catalysed by mannitol-1-/sugar-/sorbitol-6-phosphatase: BSL84_10440.
- Nicotinamide-beta-riboside <=> Nicotinamide. Nicotinamide-beta-riboside + Orthophosphate <=> Nicotinamide + alpha-D-Ribose 1-phosphate (R02294, EC 2.4.2.1). Catalysed by purine-nucleoside phosphorylase: BSL84_20830.
- Nicotinamide-beta-riboside <=> Nicotinamide D-ribonucleotide. Nicotinamide D-ribonucleotide + H2O <=> Nicotinamide-beta-riboside + Orthophosphate (R02323, EC 3.1.3.5). Catalysed by 5'-nucleotidase: BSL84_15405, BSL84_30665; 5'-nucleotidase: BSL84_12230.
- Nicotinamide D-ribonucleotide <=> NAD+. NAD+ + H2O <=> AMP + Nicotinamide D-ribonucleotide (R00103, EC 3.6.1.22). Catalysed by NAD+ diphosphatase: BSL84_22100.
- Nicotinamide D-ribonucleotide <=> NAD+. ATP + Nicotinamide D-ribonucleotide <=> Diphosphate + NAD+ (R00137, EC 2.7.7.1, 2.7.7.18). Catalysed by nicotinate-nucleotide adenylyltransferase: BSL84_11240; HTH-type transcriptional regulator, transcriptional repressor of NAD biosynthesis genes: BSL84_07605.
- Nicotinamide D-ribonucleotide <=> Nicotinate D-ribonucleotide. Nicotinamide D-ribonucleotide + H2O <=> Nicotinate D-ribonucleotide + Ammonia (R02322, EC 3.5.1.42). Catalysed by nicotinamide-nucleotide amidase: BSL84_24615.
- Nicotinamide-beta-riboside <=> Nicotinamide D-ribonucleotide. ATP + Nicotinamide-beta-riboside <=> ADP + Nicotinamide D-ribonucleotide (R02324, EC 2.7.1.22). Catalysed by HTH-type transcriptional regulator, transcriptional repressor of NAD biosynthesis genes: BSL84_07605.
- Deoxycytidine <=> Deoxyuridine. Deoxycytidine + H2O <=> Deoxyuridine + Ammonia (R02485, EC 3.5.4.5). Catalysed by cytidine deaminase: BSL84_20685.
- Deoxyuridine <=> dUMP. ATP + Deoxyuridine <=> ADP + dUMP (R02099, EC 2.7.1.21). Catalysed by thymidine kinase: BSL84_25170.
- Deoxyuridine <=> dUMP. dUMP + H2O <=> Deoxyuridine + Orthophosphate (R02102, EC 3.1.3.5). Catalysed by 5'-nucleotidase: BSL84_15405, BSL84_30665; 5'-nucleotidase: BSL84_12230.
- Deoxyuridine <=> Uracil. Deoxyuridine + Orthophosphate <=> Uracil + 2-Deoxy-D-ribose 1-phosphate (R02484, EC 2.4.2.4, 2.4.2.1). Catalysed by thymidine phosphorylase: BSL84_20690; purine-nucleoside phosphorylase: BSL84_20830.
- (R)-S-Lactoylglutathione <=> Methylglyoxal. (R)-S-Lactoylglutathione <=> Glutathione + Methylglyoxal (R02530, EC 4.4.1.5). Catalysed by lactoylglutathione lyase: BSL84_11525.
- beta-D-Fructose 6-phosphate <=> alpha-D-Glucose 6-phosphate. alpha-D-Glucose 6-phosphate <=> beta-D-Fructose 6-phosphate (R02740, EC 5.3.1.9). Catalysed by glucose-6-phosphate isomerase: BSL84_08325.
- 2-Deoxy-D-ribose 5-phosphate <=> D-Glyceraldehyde 3-phosphate. 2-Deoxy-D-ribose 5-phosphate <=> D-Glyceraldehyde 3-phosphate + Acetaldehyde (R01066, EC 4.1.2.4). Catalysed by deoxyribose-phosphate aldolase: BSL84_20780.
- 2-Deoxy-D-ribose 5-phosphate <=> Deoxyribose. 2-Deoxy-D-ribose 5-phosphate + ADP <=> Deoxyribose + ATP (R02750, EC 2.7.1.15). Catalysed by ribokinase: BSL84_08870.
- 3-Oxoacyl-[acyl-carrier protein] <=> (3R)-3-Hydroxyacyl-[acyl-carrier protein]. (3R)-3-Hydroxyacyl-[acyl-carrier protein] + NADP+ <=> 3-Oxoacyl-[acyl-carrier protein] + NADPH + H+ (R02767, EC 1.1.1.100). Catalysed by 3-oxoacyl-[acyl-carrier protein] reductase: BSL84_05275, BSL84_07890, BSL84_08005, BSL84_08750, BSL84_14020, BSL84_24630, BSL84_27145.
- UDP-N-acetylmuramoyl-L-alanine <=> UDP-N-acetylmuramoyl-L-alanyl-D-glutamate. ATP + UDP-N-acetylmuramoyl-L-alanine + D-Glutamate <=> ADP + Orthophosphate + UDP-N-acetylmuramoyl-L-alanyl-D-glutamate (R02783, EC 6.3.2.9). Catalysed by UDP-N-acetylmuramoylalanine--D-glutamate ligase: murD (BSL84_09120).
- UDP-N-acetylmuramoyl-L-alanyl-gamma-D-glutamyl-L-lysine <=> UDPMurNAc(oyl-L-Ala-D-gamma-Glu-L-Lys-D-Ala-D-Ala). ATP + UDP-N-acetylmuramoyl-L-alanyl-gamma-D-glutamyl-L-lysine + D-Alanyl-D-alanine <=> ADP + Orthophosphate + UDPMurNAc(oyl-L-Ala-D-gamma-Glu-L-Lys-D-Ala-D-Ala) (R04573, EC 6.3.2.10). Catalysed by UDP-N-acetylmuramoyl-tripeptide--D-alanyl-D-alanine ligase: BSL84_09130.
- UDPMurNAc(oyl-L-Ala-D-gamma-Glu-L-Lys-D-Ala-D-Ala) <=> MurAc(oyl-L-Ala-D-gamma-Glu-L-Lys-D-Ala-D-Ala)-diphospho-undecaprenol. UDPMurNAc(oyl-L-Ala-D-gamma-Glu-L-Lys-D-Ala-D-Ala) + di-trans,poly-cis-Undecaprenyl phosphate <=> UMP + MurAc(oyl-L-Ala-D-gamma-Glu-L-Lys-D-Ala-D-Ala)-diphospho-undecaprenol (R05629, EC 2.7.8.13). Catalysed by phospho-N-acetylmuramoyl-pentapeptide-transferase: BSL84_09125.
- MurAc(oyl-L-Ala-D-gamma-Glu-L-Lys-D-Ala-D-Ala)-diphospho-undecaprenol <=> Undecaprenyl-diphospho-N-acetylmuramoyl-(N-acetylglucosamine)-L-alanyl-gamma-D-glutamyl-L-lysyl-D-alanyl-D-alanine. MurAc(oyl-L-Ala-D-gamma-Glu-L-Lys-D-Ala-D-Ala)-diphospho-undecaprenol + UDP-N-acetyl-alpha-D-glucosamine <=> Undecaprenyl-diphospho-N-acetylmuramoyl-(N-acetylglucosamine)-L-alanyl-gamma-D-glutamyl-L-lysyl-D-alanyl-D-alanine + UDP (R05662, EC 2.4.1.227). Catalysed by UDP-N-acetylglucosamine--N-acetylmuramyl-(pentapeptide) pyrophosphoryl-undecaprenol N-acetylglucosamine transferase: BSL84_09110.
- Undecaprenyl-diphospho-N-acetylmuramoyl-(N-acetylglucosamine)-L-alanyl-gamma-D-glutamyl-L-lysyl-D-alanyl-D-alanine <=> Undecaprenyl-diphospho-N-acetylmuramoyl-(N-acetylglucosamine)-L-alanyl-D-isoglutaminyl-L-lysyl-D-alanyl-D-alanine. ATP + Undecaprenyl-diphospho-N-acetylmuramoyl-(N-acetylglucosamine)-L-alanyl-gamma-D-glutamyl-L-lysyl-D-alanyl-D-alanine + Ammonia <=> ADP + Orthophosphate + Undecaprenyl-diphospho-N-acetylmuramoyl-(N-acetylglucosamine)-L-alanyl-D-isoglutaminyl-L-lysyl-D-alanyl-D-alanine (R05030, EC 6.3.5.13). Catalysed by lipid II isoglutaminyl synthase (glutamine-hydrolysing): BSL84_04935; lipid II isoglutaminyl synthase (glutamine-hydrolysing): BSL84_04930.
- XTP <=> Xanthosine 5'-phosphate. XTP + H2O <=> Xanthosine 5'-phosphate + Diphosphate (R02720, EC 3.6.1.66). Catalysed by XTP/dITP diphosphohydrolase: BSL84_12420.
- 5-Hydroxyindoleacetaldehyde <=> Serotonin. Serotonin + H2O + Oxygen <=> 5-Hydroxyindoleacetaldehyde + Ammonia + Hydrogen peroxide (R02908, EC 1.4.3.4). Catalysed by monoamine oxidase: BSL84_28775.
- Pantetheine <=> Pantetheine 4'-phosphate. ATP + Pantetheine <=> ADP + Pantetheine 4'-phosphate (R02971, EC 2.7.1.33). Catalysed by type I pantothenate kinase: BSL84_20140; type III pantothenate kinase: BSL84_15835.
- UDP-N-acetylmuramoyl-L-alanine <=> UDP-N-acetylmuramate. ATP + UDP-N-acetylmuramate + L-Alanine <=> ADP + Orthophosphate + UDP-N-acetylmuramoyl-L-alanine (R03193, EC 6.3.2.8). Catalysed by UDP-N-acetylmuramate--alanine ligase: BSL84_26245.
- O-Acetyl-L-homoserine <=> L-Cystathionine. O-Acetyl-L-homoserine + L-Cysteine <=> L-Cystathionine + Acetate (R03217, EC 2.5.1.48). Catalysed by cystathionine gamma-synthase: BSL84_21035.
- 4-Trimethylammoniobutanal <=> 4-Trimethylammoniobutanoate. 4-Trimethylammoniobutanal + NAD+ + H2O <=> 4-Trimethylammoniobutanoate + NADH + H+ (R03283, EC 1.2.1.3). Catalysed by aldehyde dehydrogenase (NAD+): BSL84_04130, BSL84_06000, BSL84_07330, BSL84_10360, BSL84_16070, BSL84_20785.
- 2',3'-Cyclic AMP <=> 3'-AMP. 2',3'-Cyclic AMP + H2O <=> 3'-AMP (R03537, EC 3.1.4.16). Catalysed by 2',3'-cyclic-nucleotide 2'-phosphodiesterase / 3'-nucleotidase: BSL84_08645.
- 3'-AMP <=> Adenosine. 3'-AMP + H2O <=> Adenosine + Orthophosphate (R01562, EC 3.1.3.6). Catalysed by 2',3'-cyclic-nucleotide 2'-phosphodiesterase / 3'-nucleotidase: BSL84_08645.
- 2',3'-Cyclic UMP <=> 3'-UMP. 2',3'-Cyclic UMP + H2O <=> 3'-UMP (R03538, EC 3.1.4.16). Catalysed by 2',3'-cyclic-nucleotide 2'-phosphodiesterase / 3'-nucleotidase: BSL84_08645.
- 3'-UMP <=> Uridine. 3'-UMP + H2O <=> Uridine + Orthophosphate (R01877, EC 3.1.3.6). Catalysed by 2',3'-cyclic-nucleotide 2'-phosphodiesterase / 3'-nucleotidase: BSL84_08645.
- Carbamate <=> Carbamoyl phosphate. ATP + Carbamate <=> ADP + Carbamoyl phosphate (R01395, EC 6.3.5.5). Catalysed by carbamoyl-phosphate synthase large subunit: BSL84_06225; carbamoyl-phosphate synthase small subunit: BSL84_06230.
- D-Allose 6-phosphate <=> D-Allulose 6-phosphate (R09030, EC 5.3.1.6). Catalysed by ribose 5-phosphate isomerase B: BSL84_11475.
- L-Selenocysteine <=> L-Alanine + Hydrogen selenide. L-Selenocysteine + Reduced acceptor <=> Hydrogen selenide + L-Alanine + Acceptor (R03599, EC 4.4.1.16). Catalysed by cysteine desulfurase / selenocysteine lyase: BSL84_08235.
- 5,6-Dihydroxyindole <=> Indole-5,6-quinone. 2 5,6-Dihydroxyindole + Oxygen <=> 2 Indole-5,6-quinone + 2 H2O (R04884, EC 1.14.18.1). Catalysed by tyrosinase: BSL84_31835, BSL84_31905.
- Aminoacetone <=> Methylglyoxal. Aminoacetone + H2O + Oxygen <=> Methylglyoxal + Ammonia + Hydrogen peroxide (R02529, EC 1.4.3.4). Catalysed by monoamine oxidase: BSL84_28775.
- Phylloquinone <=> Phylloquinol. Phylloquinone + NADH + H+ <=> Phylloquinol + NAD+ (R03816, EC 1.6.5.2). Catalysed by NAD(P)H dehydrogenase (quinone): BSL84_23975.
- Glutaminyl-tRNA <=> L-Glutamyl-tRNA(Gln). Glutaminyl-tRNA + L-Glutamate + Orthophosphate + ADP <=> L-Glutamyl-tRNA(Gln) + L-Glutamine + ATP + H2O (R03905, EC 6.3.5.7). Catalysed by aspartyl-tRNA(Asn)/glutamyl-tRNA(Gln) amidotransferase subunit A: BSL84_23545, BSL84_30895; aspartyl-tRNA(Asn)/glutamyl-tRNA(Gln) amidotransferase subunit B: BSL84_23555; aspartyl-tRNA(Asn)/glutamyl-tRNA(Gln) amidotransferase subunit C: BSL84_23540.
- 2',3'-Cyclic CMP <=> 3'-CMP. 2',3'-Cyclic CMP + H2O <=> 3'-CMP (R03929, EC 3.1.4.16). Catalysed by 2',3'-cyclic-nucleotide 2'-phosphodiesterase / 3'-nucleotidase: BSL84_08645.
- 3'-CMP <=> Cytidine. 3'-CMP + H2O <=> Cytidine + Orthophosphate (R02370, EC 3.1.3.6). Catalysed by 2',3'-cyclic-nucleotide 2'-phosphodiesterase / 3'-nucleotidase: BSL84_08645.
- 3-Hydroxyisovaleryl-CoA <=> 3-Methylcrotonyl-CoA. 3-Hydroxyisovaleryl-CoA <=> 3-Methylcrotonyl-CoA + H2O (R04137, EC 4.2.1.17). Catalysed by enoyl-CoA hydratase: BSL84_23375; 3-hydroxyacyl-CoA dehydrogenase / enoyl-CoA hydratase / 3-hydroxybutyryl-CoA epimerase: BSL84_28315.
- 2-Aminoethylphosphonate <=> Phosphonoacetaldehyde. 2-Aminoethylphosphonate + Pyruvate <=> Phosphonoacetaldehyde + L-Alanine (R04152, EC 2.6.1.37). Catalysed by 2-aminoethylphosphonate-pyruvate transaminase: BSL84_13965.
- Globoside <=> alpha-D-Galactosyl-(1->4)-beta-D-galactosyl-(1->4)-beta-D-glucosyl-(1<->1)-ceramide. alpha-D-Galactosyl-(1->4)-beta-D-galactosyl-(1->4)-beta-D-glucosyl-(1<->1)-ceramide + N-Acetyl-D-galactosamine <=> Globoside + H2O (R04184, EC 3.2.1.52). Catalysed by hexosaminidase: BSL84_11960, BSL84_12645, BSL84_31695.
- alpha-D-Galactosyl-(1->4)-beta-D-galactosyl-(1->4)-beta-D-glucosyl-(1<->1)-ceramide <=> Lactosylceramide. alpha-D-Galactosyl-(1->4)-beta-D-galactosyl-(1->4)-beta-D-glucosyl-(1<->1)-ceramide + H2O <=> D-Galactose + Lactosylceramide (R03618, EC 3.2.1.22). Catalysed by alpha-galactosidase: BSL84_28910.
- (2S,3S)-3-Hydroxy-2-methylbutanoyl-CoA <=> 2-Methylacetoacetyl-CoA. (2S,3S)-3-Hydroxy-2-methylbutanoyl-CoA + NAD+ <=> 2-Methylacetoacetyl-CoA + NADH + H+ (R04203, EC 1.1.1.35). Catalysed by 3-hydroxyacyl-CoA dehydrogenase / enoyl-CoA hydratase / 3-hydroxybutyryl-CoA epimerase: BSL84_28315.
- (2S,3S)-3-Hydroxy-2-methylbutanoyl-CoA <=> 2-Methylbut-2-enoyl-CoA. (2S,3S)-3-Hydroxy-2-methylbutanoyl-CoA <=> 2-Methylbut-2-enoyl-CoA + H2O (R04204, EC 4.2.1.17). Catalysed by enoyl-CoA hydratase: BSL84_23375; 3-hydroxyacyl-CoA dehydrogenase / enoyl-CoA hydratase / 3-hydroxybutyryl-CoA epimerase: BSL84_28315.
- 2-Methylbut-2-enoyl-CoA <=> (S)-2-Methylbutanoyl-CoA. (S)-2-Methylbutanoyl-CoA + Acceptor <=> 2-Methylbut-2-enoyl-CoA + Reduced acceptor (R03172, EC 1.3.8.5, 1.3.8.7). Catalysed by acyl-CoA dehydrogenase: BSL84_07255, BSL84_25780, BSL84_29055, BSL84_33080; short-chain 2-methylacyl-CoA dehydrogenase: BSL84_11925.
- O-1-Alk-1-enyl-2-acyl-sn-glycero-3-phosphoethanolamine <=> 1-Alkenyl-2-acylglycerol. O-1-Alk-1-enyl-2-acyl-sn-glycero-3-phosphoethanolamine + H2O <=> 1-Alkenyl-2-acylglycerol + Ethanolamine phosphate (R07381, EC 3.1.4.3). Catalysed by phospholipase C: BSL84_26305.
- N-Acetyl-D-galactosaminyl-(N-acetylneuraminyl)-D-galactosyl-D-glucosylceramide <=> GM3. N-Acetyl-D-galactosaminyl-(N-acetylneuraminyl)-D-galactosyl-D-glucosylceramide + H2O <=> GM3 + N-Acetyl-D-galactosamine (R04586, EC 3.2.1.52). Catalysed by hexosaminidase: BSL84_11960, BSL84_12645, BSL84_31695.
- 3-(3-Hydroxyphenyl)propanoic acid <=> 3-(2,3-Dihydroxyphenyl)propanoate. 3-(3-Hydroxyphenyl)propanoic acid + Oxygen + NADH + H+ <=> 3-(2,3-Dihydroxyphenyl)propanoate + H2O + NAD+ (R06786, EC 1.14.13.127). Catalysed by 3-(3-hydroxy-phenyl)propionate hydroxylase: BSL84_24720.
- Phenylpropanoate <=> cis-3-(Carboxy-ethyl)-3,5-cyclo-hexadiene-1,2-diol. Phenylpropanoate + Oxygen + NADH + H+ <=> cis-3-(Carboxy-ethyl)-3,5-cyclo-hexadiene-1,2-diol + NAD+ (R06782, EC 1.14.12.19). Catalysed by 3-phenylpropionate/trans-cinnamate dioxygenase ferredoxin reductase component: BSL84_09235, BSL84_10890; 3-phenylpropionate/trans-cinnamate dioxygenase ferredoxin component: BSL84_08245.
- 5-Hydroxyindoleacetaldehyde <=> 5-Hydroxyindoleacetate. 5-Hydroxyindoleacetaldehyde + NAD+ + H2O <=> 5-Hydroxyindoleacetate + H+ + NADH (R04903, EC 1.2.1.3). Catalysed by aldehyde dehydrogenase (NAD+): BSL84_04130, BSL84_06000, BSL84_07330, BSL84_10360, BSL84_16070, BSL84_20785.
- 5-Hydroxykynurenamine <=> 4,6-Dihydroxyquinoline. 5-Hydroxykynurenamine + H2O + Oxygen <=> 4,6-Dihydroxyquinoline + Ammonia + Hydrogen peroxide + H2O (R04908, EC 1.4.3.4). Catalysed by monoamine oxidase: BSL84_28775.
- Se-Methyl-L-selenocysteine <=> Methaneselenol. Se-Methyl-L-selenocysteine + H2O <=> Pyruvate + Ammonia + Methaneselenol (R09366, EC 4.4.1.1). Catalysed by cystathionine gamma-lyase: BSL84_18070.
- L-Selenocysteine <=> L-Selenocystathionine. O-Phosphorylhomoserine + L-Selenocysteine <=> L-Selenocystathionine + Orthophosphate (R04944, EC 2.5.1.48). Catalysed by cystathionine gamma-synthase: BSL84_21035.
- Selenohomocysteine <=> L-Selenomethionine. Selenohomocysteine + 5-Methyltetrahydropteroyltri-L-glutamate <=> L-Selenomethionine + Tetrahydropteroyltri-L-glutamate (R09365, EC 2.1.1.13). Catalysed by 5-methyltetrahydrofolate--homocysteine methyltransferase: BSL84_07095.
- L-Selenomethionine <=> Methaneselenol. L-Selenomethionine + H2O <=> Methaneselenol + Ammonia + 2-Oxobutanoate (R04770, EC 4.4.1.1). Catalysed by cystathionine gamma-lyase: BSL84_18070.
- L-Selenomethionine <=> Selenomethionyl-tRNA(Met). ATP + L-Selenomethionine + tRNA(Met) <=> AMP + Diphosphate + Selenomethionyl-tRNA(Met) (R04773, EC 6.1.1.10). Catalysed by methionyl-tRNA synthetase: BSL84_28140.
- L-Selenocysteine <=> L-Selenocystathionine. O-Succinyl-L-homoserine + L-Selenocysteine <=> L-Selenocystathionine + Succinate (R04946, EC 2.5.1.48). Catalysed by cystathionine gamma-synthase: BSL84_21035.
- GA2 <=> Lactosylceramide. GA2 + H2O <=> Lactosylceramide + N-Acetyl-D-galactosamine (R03492, EC 3.2.1.52). Catalysed by hexosaminidase: BSL84_11960, BSL84_12645, BSL84_31695.
- 2',3'-Cyclic GMP <=> Guanosine 3'-phosphate. 2',3'-Cyclic GMP + H2O <=> Guanosine 3'-phosphate (R05135, EC 3.1.4.16). Catalysed by 2',3'-cyclic-nucleotide 2'-phosphodiesterase / 3'-nucleotidase: BSL84_08645.
- Guanosine 3'-phosphate <=> Guanosine. Guanosine 3'-phosphate + H2O <=> Guanosine + Orthophosphate (R02148, EC 3.1.3.6). Catalysed by 2',3'-cyclic-nucleotide 2'-phosphodiesterase / 3'-nucleotidase: BSL84_08645.
- trans-3-Chloroacrylic acid <=> trans-3-Chloroallyl aldehyde. trans-3-Chloroallyl aldehyde + H2O <=> trans-3-Chloroacrylic acid + 2 H+ (R05237, EC 1.2.1.3). Catalysed by aldehyde dehydrogenase (NAD+): BSL84_04130, BSL84_06000, BSL84_07330, BSL84_10360, BSL84_16070, BSL84_20785.
- trans-3-Chloroallyl aldehyde <=> trans-3-Chloro-2-propene-1-ol. trans-3-Chloro-2-propene-1-ol + NAD+ <=> trans-3-Chloroallyl aldehyde + NADH + H+ (R05233, EC 1.1.1.1). Catalysed by S-(hydroxymethyl)glutathione dehydrogenase / alcohol dehydrogenase: BSL84_07325, BSL84_10215.
- cis-3-Chloroacrylic acid <=> cis-3-Chloroallyl aldehyde. cis-3-Chloroallyl aldehyde + H2O <=> cis-3-Chloroacrylic acid + 2 H+ (R05238, EC 1.2.1.3). Catalysed by aldehyde dehydrogenase (NAD+): BSL84_04130, BSL84_06000, BSL84_07330, BSL84_10360, BSL84_16070, BSL84_20785.
- cis-3-Chloroallyl aldehyde <=> cis-3-Chloro-2-propene-1-ol. cis-3-Chloro-2-propene-1-ol + NAD+ <=> cis-3-Chloroallyl aldehyde + NADH + H+ (R05234, EC 1.1.1.1). Catalysed by S-(hydroxymethyl)glutathione dehydrogenase / alcohol dehydrogenase: BSL84_07325, BSL84_10215.
- Chloroacetic acid <=> Chloroacetaldehyde. Chloroacetaldehyde + NAD+ + H2O <=> Chloroacetic acid + NADH + H+ (R05286, EC 1.2.1.3). Catalysed by aldehyde dehydrogenase (NAD+): BSL84_04130, BSL84_06000, BSL84_07330, BSL84_10360, BSL84_16070, BSL84_20785.
- Adipate semialdehyde <=> Adipate. Adipate semialdehyde + NADP+ + H2O <=> Adipate + NADPH + H+ (R05099, EC 1.2.1.4). Catalysed by NADP-dependent aldehyde dehydrogenase: BSL84_08165.
- Cobalt-precorrin 3 <=> Cobalt-precorrin 4. Cobalt-precorrin 3 + S-Adenosyl-L-methionine <=> Cobalt-precorrin 4 + S-Adenosyl-L-homocysteine (R05809, EC 2.1.1.131). Catalysed by precorrin-2 C20-methyltransferase / precorrin-3B C17-methyltransferase: BSL84_26670.
- L-Allothreonine <=> Glycine. L-Allothreonine <=> Glycine + Acetaldehyde (R06171, EC 4.1.2.48). Catalysed by threonine aldolase: BSL84_03895, BSL84_04055.
- 7,9,12-Decaketide intermediate 4 <=> 7,9,12-Decaketide intermediate 5. 7,9,12-Decaketide intermediate 4 + NADPH + H+ <=> 7,9,12-Decaketide intermediate 5 + NADP+ (R09264, EC 1.1.1.-). Catalysed by ketoreductase: BSL84_24920.
- 1D-chiro-Inositol <=> 1-Keto-D-chiro-inositol. 1D-chiro-Inositol + NAD+ <=> 1-Keto-D-chiro-inositol + NADH + H+ (R09951, EC 1.1.1.369). Catalysed by myo-inositol 2-dehydrogenase / D-chiro-inositol 1-dehydrogenase: BSL84_11810, BSL84_27190.
- Linamarin <=> Acetone cyanohydrin. Linamarin + H2O <=> Acetone cyanohydrin + beta-D-Glucose (R10040, EC 3.2.1.21). Catalysed by beta-glucosidase: BSL84_05150, BSL84_10670; beta-glucosidase: BSL84_12030, BSL84_32960.
- Biotin sulfoxide <=> Biotin. Biotin sulfoxide + NADPH + H+ <=> Biotin + NADP+ + H2O (R10127, EC 1.-.-.-). Catalysed by biotin/methionine sulfoxide reductase: BSL84_00650, BSL84_33850.
- Propan-2-ol <=> Acetone. Propan-2-ol + NAD+ <=> Acetone + NADH + H+ (R10703, EC 1.1.1.-). Catalysed by alcohol dehydrogenase: BSL84_01120.
- (S)-2-Aminobutanoate <=> 2-Oxobutanoate. (S)-2-Aminobutanoate + 2-Oxoglutarate <=> 2-Oxobutanoate + L-Glutamate (R10991, EC 2.6.1.42). Catalysed by branched-chain amino acid aminotransferase: BSL84_04810, BSL84_06560, BSL84_23715.
- (S)-2-Aminobutanoate <=> gamma-L-Glutamyl-L-2-aminobutyrate. ATP + L-Glutamate + (S)-2-Aminobutanoate <=> ADP + Orthophosphate + gamma-L-Glutamyl-L-2-aminobutyrate (R10993, EC 6.3.2.2). Catalysed by glutamate---cysteine ligase: BSL84_29580.
- Bilirubin <=> Biliverdin. Bilirubin + Oxidised coenzyme F420-(gamma-Glu)n <=> Biliverdin + Reduced coenzyme F420-(gamma-Glu)n (R12481, EC 1.3.98.-). Catalysed by F420H(2)-dependent biliverdin reductase: BSL84_16910.
- Daidzin <=> Daidzein. Daidzin + H2O <=> Daidzein + beta-D-Glucose (R13051, EC 3.2.1.21). Catalysed by beta-glucosidase: BSL84_05150, BSL84_10670; beta-glucosidase: BSL84_12030, BSL84_32960.
- Acyl-[acyl-carrier protein] + Malonyl-[acyl-carrier protein] <=> 3-Oxoacyl-[acyl-carrier protein] + CO2 + Acyl-carrier protein (R02768, EC 2.3.1.179). Catalysed by 3-oxoacyl-[acyl-carrier-protein] synthase II: BSL84_04745, BSL84_10655, BSL84_14025, BSL84_14030, BSL84_20930.

Other genes on the map:
- BSL84_13480: acyl-CoA desaturase [K00507; EC 1.14.19.1]
- BSL84_22950: ATP synthase F0 subunit A [K02108]
- BSL84_22960: F0F1 ATP synthase subunit B [K02109]
- BSL84_22955: F0F1 ATP synthase subunit C [K02110]
- BSL84_22970: F0F1 ATP synthase subunit alpha [K02111; EC 7.1.2.2, 7.2.2.1]
- BSL84_22980: F0F1 ATP synthase subunit beta [K02112; EC 7.1.2.2, 7.2.2.1]
- BSL84_22965: F0F1 ATP synthase subunit delta [K02113]
- BSL84_22985: ATP synthase F1 subunit epsilon [K02114]
- BSL84_22975: F0F1 ATP synthase subunit gamma [K02115]
- BSL84_09465: cytochrome c oxidase subunit I [K02274; EC 7.1.1.9]
- BSL84_25500: cytochrome c oxidase subunit I [K02274; EC 7.1.1.9]
- BSL84_09470: cytochrome c oxidase subunit II [K02275; EC 7.1.1.9]
- BSL84_09445: cytochrome B [K02276; EC 7.1.1.9]
- BSL84_22370: glucosamine-6-phosphate deaminase [K02564; EC 3.5.99.6]
- BSL84_09140: cell division protein [K03587; EC 3.4.16.4]
- BSL84_01350: NADH dehydrogenase [K03885; EC 1.6.5.9]
- BSL84_04570: FAD-dependent oxidoreductase [K03885; EC 1.6.5.9]
- BSL84_13320: NADH dehydrogenase [K03885; EC 1.6.5.9]
- BSL84_18850: FAD-dependent oxidoreductase [K03885; EC 1.6.5.9]
- BSL84_09440: cystathionine beta-lyase [K03889; EC 7.1.1.8]
- BSL84_09435: ubiquinol-cytochrome C reductase [K03890; EC 7.1.1.8]
- BSL84_09430: ubiquinol-cytochrome c reductase cytochrome b subunit [K03891; EC 7.1.1.8]
- BSL84_08140: penicillin-binding protein [K05364]
- BSL84_17690: penicillin-binding protein [K05364]
- BSL84_22765: penicillin-binding protein [K05364]
- BSL84_21475: penicillin-binding protein [K05366; EC 2.4.99.28, 3.4.16.4]
- BSL84_11350: penicillin-binding protein 2 [K05515; EC 3.4.16.4]
- BSL84_14155: hypothetical protein [K07258; EC 3.4.16.4]
- BSL84_20565: D-alanyl-D-alanine carboxypeptidase [K07258; EC 3.4.16.4]
- BSL84_32535: penicillin-binding protein [K07258; EC 3.4.16.4]
- BSL84_16020: D-alanyl-D-alanine carboxypeptidase/D-alanyl-D-alanine-endopeptidase [K07259; EC 3.4.16.4, 3.4.21.-]
- BSL84_31275: D-alanyl-D-alanine carboxypeptidase/D-alanyl-D-alanine-endopeptidase [K07259; EC 3.4.16.4, 3.4.21.-]
- BSL84_16200: hypothetical protein [K10531; EC 1.14.13.195, 1.14.13.196]
- BSL84_31125: L-lysine 6-monooxygenase [K10531; EC 1.14.13.195, 1.14.13.196]
- BSL84_03665: hypothetical protein [K14340; EC 2.4.1.-]
- BSL84_22680: hypothetical protein [K14340; EC 2.4.1.-]
- BSL84_14455: DoxX family protein [K16937; EC 1.8.5.2]
- BSL84_20355: hypothetical protein [K16937; EC 1.8.5.2]
- BSL84_04145: oxidase [K21297; EC 1.5.1.36]
- BSL84_28835: acid phosphatase [K21302; EC 3.1.3.64]
- BSL84_09460: cytochrome C oxidase subunit IV [K27109; EC 7.1.1.9]

Modules complete in this genome:
- Valine/isoleucine biosynthesis, pyruvate => valine / 2-oxobutanoate => isoleucine (M00019)
- Serine biosynthesis, glycerate-3P => serine (M00020)
- GABA (gamma-Aminobutyrate) shunt (M00027)
- C10-C20 isoprenoid biosynthesis, bacteria (M00364)
- C10-C20 isoprenoid biosynthesis, archaea (M00365)
- Histidine biosynthesis, PRPP => histidine (M00026)
- Ornithine biosynthesis, glutamate => ornithine (M00028)
- Methionine degradation (M00035)
- De novo purine biosynthesis, PRPP + glutamine => IMP (M00048)
- Adenine ribonucleotide biosynthesis, IMP => ADP,ATP (M00049)
- Guanine ribonucleotide biosynthesis, IMP => GDP,GTP (M00050)
- Pyrimidine ribonucleotide biosynthesis, UMP => UDP/UTP,CDP/CTP (M00052)
- Ectoine biosynthesis, aspartate => ectoine (M00033)
- Deoxyribonucleotide biosynthesis, ADP/GDP/CDP/UDP => dATP/dGTP/dCTP/dUTP (M00053)
- beta-Oxidation, acyl-CoA synthesis (M00086)
- GABA biosynthesis, eukaryotes, putrescine => GABA (M00135)
- Cysteine biosynthesis, homocysteine + serine => cysteine (M00338)
- NADH:quinone oxidoreductase, prokaryotes (M00144)
- Succinate dehydrogenase, prokaryotes (M00149)
- Citrate cycle, first carbon oxidation, oxaloacetate => 2-oxoglutarate (M00010)
- Citrate cycle, second carbon oxidation, 2-oxoglutarate => oxaloacetate (M00011)
- Glycolysis, core module involving three-carbon compounds (M00002)
- Gluconeogenesis, oxaloacetate => fructose-6P (M00003)
- Pentose phosphate pathway (Pentose phosphate cycle) (M00004)
- PRPP biosynthesis, ribose-5P => PRPP (M00005)
- Pentose phosphate pathway, oxidative phase, glucose-6P => ribulose-5P (M00006)
- Glycolysis (Embden-Meyerhof pathway), glucose => pyruvate (M00001)
- NAD biosynthesis, aspartate => quinolinate => NAD (M00115)
- Pantothenate biosynthesis, valine/L-aspartate => pantothenate (M00119)
- Pentose phosphate pathway, non-oxidative phase, fructose-6P => ribose-5P (M00007)
- Citrate cycle (TCA cycle, Krebs cycle) (M00009)
- Proline biosynthesis, glutamate => proline (M00015)
- Lysine biosynthesis, succinyl-DAP pathway, aspartate => lysine (M00016)
- Threonine biosynthesis, aspartate => homoserine => threonine (M00018)
- Coenzyme A biosynthesis, pantothenate => CoA (M00120)
- Heme biosynthesis, plants and bacteria, glutamate => heme (M00121)
- Cobalamin biosynthesis, cobyrinate a,c-diamide => cobalamin (M00122)
- Biotin biosynthesis, pimeloyl-ACP/CoA => biotin (M00123)
- C5 isoprenoid biosynthesis, non-mevalonate pathway (M00096)
- Lycopene biosynthesis, geranylgeranyl-PP => lycopene (M00097)
- Propanoyl-CoA metabolism, propanoyl-CoA => succinyl-CoA (M00741)
- Assimilatory sulfate reduction, sulfate => H2S (M00176)
- Type II polyketide backbone biosynthesis, acyl-CoA + malonyl-CoA => polyketide (M00778)
- Cytochrome bc1 complex respiratory unit (M00151)
- Cytochrome c oxidase, prokaryotes (M00155)
- Glycine cleavage system (M00621)
- Galactose degradation, Leloir pathway, galactose => alpha-D-glucose-1P (M00632)
- UDP-Gal biosynthesis, Gal => UDP-Gal (M00554)
- Isoleucine biosynthesis, threonine => 2-oxobutanoate => isoleucine (M00570)
- F-type ATPase, prokaryotes and chloroplasts (M00157)
- Phosphate acetyltransferase-acetate kinase pathway, acetyl-CoA => acetate (M00579)
- Leucine biosynthesis, 2-oxoisovalerate => 2-oxoisocaproate (M00432)
- CAM (Crassulacean acid metabolism), dark (M00168)
- Pyruvate oxidation, pyruvate => acetyl-CoA (M00307)
- beta-Oxidation (M00087)
- Phosphatidylethanolamine (PE) biosynthesis, PA => PS => PE (M00093)
- Arginine biosynthesis, ornithine => arginine (M00844)
- Siroheme biosynthesis, glutamyl-tRNA => siroheme (M00846)
- dTDP-L-Rha biosynthesis, Glc-1P => dTDP-L-Rha (M00793)
- dTDP-L-megosamine biosynthesis (M00800)
- Lipoic acid biosynthesis, plants and bacteria, octanoyl-ACP => dihydrolipoyl-E2/H (M00881)
- Pyrimidine deoxyribonucleotide biosynthesis, UDP => dTTP (M00938)
- Proline degradation, proline => glutamate (M00970)
- Proline metabolism (M00972)
- Heme biosynthesis, bacteria, glutamyl-tRNA => coproporphyrin III => heme (M00926)
- UDP-GlcNAc biosynthesis, prokaryotes, Fru-6P => UDP-GlcNAc (M00909)
- Pyridoxal phosphate biosynthesis, R5P + glyceraldehyde-3P + glutamine => pyridoxal-P (M00916)
- Menaquinone biosynthesis, futalosine pathway (M00930)
- UDP-MurNAc biosynthesis, Fru-6P => UDP-MurNAc (M00995)
- GDP-L-Fuc biosynthesis, GDP-Man => GDP-L-Fuc (M01016)
- Ornithine-ammonia cycle (M00978)
- GDP-Man biosynthesis, Fru-6P => GDP-Man (M01000)

Related pathways:
- Glycolysis / Gluconeogenesis; Citrate cycle (TCA cycle); Pentose phosphate pathway; Pentose and glucuronate interconversions; Fructose and mannose metabolism; Galactose metabolism; Ascorbate and aldarate metabolism; Fatty acid biosynthesis; Fatty acid degradation; Mycolic acid biosynthesis; Ubiquinone and other terpenoid-quinone biosynthesis; Oxidative phosphorylation; Arginine biosynthesis; Purine metabolism; Pyrimidine metabolism; Alanine, aspartate and glutamate metabolism; Tetracycline biosynthesis; Glycine, serine and threonine metabolism; Monobactam biosynthesis; Cysteine and methionine metabolism; Valine, leucine and isoleucine degradation; Valine, leucine and isoleucine biosynthesis; Lysine biosynthesis; Lysine degradation; Penicillin and cephalosporin biosynthesis; Arginine and proline metabolism; Carbapenem biosynthesis; Histidine metabolism; Tyrosine metabolism; Phenylalanine metabolism; Benzoate degradation; Tryptophan metabolism; Phenylalanine, tyrosine and tryptophan biosynthesis; Novobiocin biosynthesis; Phenazine biosynthesis; beta-Alanine metabolism; Taurine and hypotaurine metabolism; Phosphonate and phosphinate metabolism; Selenocompound metabolism; Cyanoamino acid metabolism; D-Amino acid metabolism; Glutathione metabolism; Starch and sucrose metabolism; Other glycan degradation; Other types of O-glycan biosynthesis; Mannose type O-glycan biosynthesis; Amino sugar and nucleotide sugar metabolism; Streptomycin biosynthesis; Polyketide sugar unit biosynthesis; Acarbose and validamycin biosynthesis; Lipopolysaccharide biosynthesis; O-Antigen nucleotide sugar biosynthesis; O-Antigen repeat unit biosynthesis; Exopolysaccharide biosynthesis; Peptidoglycan biosynthesis; Teichoic acid biosynthesis; Glycerolipid metabolism; Inositol phosphate metabolism; Glycerophospholipid metabolism; Ether lipid metabolism; Arabinogalactan biosynthesis - Mycobacterium; alpha-Linolenic acid metabolism; Sphingolipid metabolism; Pyruvate metabolism; Xylene degradation; Toluene degradation; Chloroalkane and chloroalkene degradation; Naphthalene degradation; Aminobenzoate degradation; Glyoxylate and dicarboxylate metabolism; Propanoate metabolism; Styrene degradation; Butanoate metabolism; C5-Branched dibasic acid metabolism; One carbon pool by folate; Methane metabolism; Carbon fixation by Calvin cycle; Other carbon fixation pathways; Thiamine metabolism; Riboflavin metabolism; Vitamin B6 metabolism; Nicotinate and nicotinamide metabolism; Pantothenate and CoA biosynthesis; Biotin metabolism; Lipoic acid metabolism; Folate biosynthesis; Porphyrin metabolism; Terpenoid backbone biosynthesis; Carotenoid biosynthesis; Pinene, camphor and geraniol degradation; Sesquiterpenoid and triterpenoid biosynthesis; Nitrogen metabolism; Sulfur metabolism; Caprolactam degradation; Degradation of flavonoids; Steroid degradation; Biosynthesis of various antibiotics; Biosynthesis of various plant secondary metabolites; Biosynthesis of unsaturated fatty acids; Biosynthesis of vancomycin group antibiotics; Biosynthesis of type II polyketide backbone; Biosynthesis of type II polyketide products; Biosynthesis of enediyne antibiotics
